One subsystem of AC (cumbof/muODE), a genome-scale metabolic model of an organism or community that the file does not name: 3 reactions and 1 gene.

1. malonyl-CoA carboxy-lyase (acetyl-CoA-forming), EC 4.1.1.9
   H+ + Malonyl-CoA -> CO2 + Acetyl-CoA  (cytosol)
   Genes: CP102254_1_3120

2. Methylmalonyl-CoA carboxy-lyase, EC 4.1.1.9
   Methylmalonyl-CoA -> CO2 + Propionyl-CoA  (cytosol)
   Genes: CP102254_1_3120

3. methylmalonyl-CoA carboxy-lyase, EC 4.1.1.9
   H+ + L-methylmalonyl-CoA -> CO2 + Propionyl-CoA  (cytosol)
   Genes: CP102254_1_3120

Subsystem: tetracenomycin C biosynthesis